One subsystem of AGORA2 Escherichia coli OK1180, a genome-scale metabolic model of Escherichia coli OK1180, version 2.01: 3 reactions and 7 genes.

1. Superoxide Dismutase, EC 1.15.1.1
   2 H+ + 2 superoxide -> Hydrogen peroxide + O2  (cytosol)
   Genes: ECOK1180_RS10430 or ECOK1180_RS24430 or (ECOK1180_RS12040 or ECOK1180_RS24475)

2. hydrogen peroxide reductase (thioredoxin), EC 1.11.1.7
   Hydrogen peroxide + Reduced thioredoxin -> 2 H2O + Oxidized thioredoxin  (cytosol)
   Genes: ECOK1180_RS11080

3. Hydrogen-Peroxide:Hydrogen-Peroxide Oxidoreductase Ec:1.11.1.6
   2 Hydrogen peroxide -> 2 H2O + O2  (cytosol)
   Genes: ECOK1180_RS23420 or ECOK1180_RS10255

Subsystem: ROS detoxification